universe_gramneg (cdanielmachado/carveme): Membrane Metabolism
Organism: an organism or community that the file does not name
14 reactions.
The model file names no subsystems; reactions are grouped by the subsystem or pathway that their identifiers have in BiGG, VMH, KEGG or MetaCyc, so a group may be only a fragment of its pathway.

reaction | equation | compartment | EC | gene rule | PMID
FASm220 | Arachidic acid + 3 H+ + (S)-Methylmalonyl-CoA + 2 NADPH → CO2 + CoA + H2O + Methyl behenic acid + 2 NADP+ | cytosol | - | - | -
FASm240 | 3 H+ + Methyl behenic acid + (S)-Methylmalonyl-CoA + 2 NADPH → CO2 + CoA + Dimethyl lignoceric acid + H2O + 2 NADP+ | cytosol | - | - | -
FASm260 | Dimethyl lignoceric acid + 3 H+ + (S)-Methylmalonyl-CoA + 2 NADPH → CO2 + CoA + H2O + 2 NADP+ + Tri-methyl hexacosanoate | cytosol | - | - | -
FASm280 | 3 H+ + (S)-Methylmalonyl-CoA + 2 NADPH + Tri-methyl hexacosanoate → CO2 + CoA + H2O + 2 NADP+ + Tetra-methyl octacosanoate | cytosol | - | - | -
PDIMAS | 2 H+ + Phthiocerol A + 2 Tetra-methyl octacosanoate → 2 H2O + Phthiocerol dimycocerosate A (Mtb) | cytosol | - | - | -
GGLUCT2 | 5 L Glutamyl L alanine → 5-Oxoproline + L-Alanine | cytosol | - | - | -
MCBTS3 | ATP + (R)-3-Hydroxybutanoate + 2 L-Lysine + 2 NADP+ + 3.5 O2 + Octanoyl-CoA (n-C8:0CoA) + Salicylate + L-Serine → ADP + Carboxymycobactin T (R=8 carbon, final carbon is carboxyl group) + CO2 + CoA + 5 H2O + 2 H+ + 2 NADPH + Phosphate | cytosol | - | - | -
ARACHTA | Acyl carrier protein + Arachidyl coenzyme A ⇌ Eicosanoyl-ACP (n-C20:0) + CoA | cytosol | - | - | -
PREPTHS | Eicosanoyl-ACP (n-C20:0) + 14 H+ + 2 Malonyl CoA + 2 (S)-Methylmalonyl-CoA + 10 NADPH → 2 CO2 + 4 CoA + 5 H2O + 10 NADP+ + Phthiocerol precursor bound ACP | cytosol | - | - | -
PREPHACPH | H2O + Phthiocerol precursor bound ACP → Acyl carrier protein + H+ + Phthiocerol precursor | cytosol | - | - | -
PREPTTA | Acyl carrier protein + Phthiocerol precursor bound coenzyme A ⇌ CoA + Phthiocerol precursor bound ACP | cytosol | - | - | -
FACOALPREPH | ATP + CoA + Phthiocerol precursor ⇌ AMP + Diphosphate + Phthiocerol precursor bound coenzyme A | cytosol | - | - | -
PHTHDLS | H+ + Phthiocerol precursor → CO2 + Phthiodolone | cytosol | - | - | -
PHTHS | S-Adenosyl-L-methionine + NADPH + Phthiodolone → S-Adenosyl-L-homocysteine + NADP+ + Phthiocerol A | cytosol | - | - | -